One subsystem of Model Exported from COBRA Toolbox (MauxFear/MAFBA), a genome-scale metabolic model of Escherichia coli str. K-12 substr. MG1655: 20 reactions and 22 genes.

reaction | equation | compartment | EC | gene rule | PMID
Citrate synthase | Acetyl-CoA [cytosol] + H2O [cytosol] + Oxaloacetate [cytosol] -> H+ [cytosol] + Citrate [cytosol] + CoA [cytosol] + 0.000410371 P [unknownCompartment4] | several | 2.3.3.16 | gltA | -
Citrate lyase | Citrate [cytosol] -> Acetate [cytosol] + Oxaloacetate [cytosol] + 0.00017421 P [unknownCompartment4] | several | 2.8.3.10, 4.1.3.34 | citX and citD and citE and citF | -
Malate dehydrogenase | H+ [cytosol] + Oxaloacetate [cytosol] + NADH [cytosol] -> NAD+ [cytosol] + L-Malate [cytosol] + 1.27212e-05 P [unknownCompartment4] | several | 1.1.1.37 | mdh | -
Malate dehydrogenase | NAD+ [cytosol] + L-Malate [cytosol] -> H+ [cytosol] + Oxaloacetate [cytosol] + NADH [cytosol] + 0.00010177 P [unknownCompartment4] | several | 1.1.1.37 | mdh | -
Malate dehydrogenase (menaquinone 8 as acceptor) | L-Malate [cytosol] + Menaquinone 8 [cytosol] -> Menaquinol 8 [cytosol] + Oxaloacetate [cytosol] + 0.000189554 P [unknownCompartment4] | several | 1.1.5.4 | mqo | -
Fumarate reductase | Fumarate [cytosol] + Menaquinol 8 [cytosol] -> Succinate [cytosol] + Menaquinone 8 [cytosol] + 0.000211346 P [unknownCompartment4] + 0.000211346 M [unknownCompartment4] | several | 1.3.5.1, 1.3.5.4 | frdC and frdD and frdB and frdA | -
Succinyl-CoA synthetase (ADP-forming) | ATP [cytosol] + Succinate [cytosol] + CoA [cytosol] -> ADP [cytosol] + Phosphate [cytosol] + Succinyl-CoA [cytosol] + 0.00118359 P [unknownCompartment4] | several | 6.2.1.5 | sucD and sucC | -
Succinyl-CoA synthetase (ADP-forming) | ADP [cytosol] + Phosphate [cytosol] + Succinyl-CoA [cytosol] -> ATP [cytosol] + Succinate [cytosol] + CoA [cytosol] + 0.000154337 P [unknownCompartment4] | several | 6.2.1.5 | sucD and sucC | -
Malate dehydrogenase (ubiquinone 8 as acceptor) | L-Malate [cytosol] + Ubiquinone-8 [cytosol] -> Ubiquinol-8 [cytosol] + Oxaloacetate [cytosol] + 0.000189554 P [unknownCompartment4] | several | 1.1.5.4 | mqo | -
Malate oxidase | L-Malate + O2 -> Hydrogen peroxide + Oxaloacetate | cytosol | 1.1.5.4 | - | -
Fumarase | L-Malate [cytosol] -> Fumarate [cytosol] + H2O [cytosol] + 0.000170599 P [unknownCompartment4] | several | 4.2.1.2 | fumA or fumB or fumC | -
Fumarate reductase | Fumarate [cytosol] + 2-Demethylmenaquinol 8 [cytosol] -> 2-Demethylmenaquinone 8 [cytosol] + Succinate [cytosol] + 0.000211346 P [unknownCompartment4] + 0.000211346 M [unknownCompartment4] | several | 1.3.5.1, 1.3.5.4 | frdC and frdD and frdB and frdA | -
Fumarase | Fumarate [cytosol] + H2O [cytosol] -> L-Malate [cytosol] + 0.000366788 P [unknownCompartment4] | several | 4.2.1.2 | fumA or fumB or fumC | -
Aconitase (half-reaction A, Citrate hydro-lyase) | Citrate [cytosol] -> H2O [cytosol] + Cis-Aconitate [cytosol] + 0.00207929 P [unknownCompartment4] | several | 4.2.1.3 | acnB or acnA | -
Aconitase (half-reaction B, Isocitrate hydro-lyase) | H2O [cytosol] + Cis-Aconitate [cytosol] -> Isocitrate [cytosol] + 0.000574002 P [unknownCompartment4] | several | 4.2.1.3 | acnB or acnA | -
Isocitrate dehydrogenase (NADP) | NADP+ [cytosol] + Isocitrate [cytosol] -> 2-Oxoglutarate [cytosol] + NADPH [cytosol] + CO2 [cytosol] + 0.00179682 P [unknownCompartment4] | several | 1.1.1.42 | icd | -
2-Oxogluterate dehydrogenase | 2-Oxoglutarate [cytosol] + NAD+ [cytosol] + CoA [cytosol] -> NADH [cytosol] + CO2 [cytosol] + Succinyl-CoA [cytosol] + 0.0725603 P [unknownCompartment4] | several | 1.8.1.4 | sucB and lpd and sucA | -
Isocitrate dehydrogenase (NADP) | 2-Oxoglutarate [cytosol] + NADPH [cytosol] + CO2 [cytosol] -> NADP+ [cytosol] + Isocitrate [cytosol] + 0.000226387 P [unknownCompartment4] | several | 1.1.1.42 | icd | -
Aconitase (half-reaction B, Isocitrate hydro-lyase) | Isocitrate [cytosol] -> H2O [cytosol] + Cis-Aconitate [cytosol] + 0.0370493 P [unknownCompartment4] | several | 4.2.1.3 | acnB or acnA | -
Aconitase (half-reaction A, Citrate hydro-lyase) | H2O [cytosol] + Cis-Aconitate [cytosol] -> Citrate [cytosol] + 0.00783734 P [unknownCompartment4] | several | 4.2.1.3 | acnB or acnA | -

Genes: gltA, icd, frdC, frdD, frdB, frdA, mdh, fumA, fumB, fumC, citX, citD, citE, citF, sucB, lpd, sucA, mqo, sucD, sucC, acnB, acnA

Subsystem: Citric Acid Cycle